Gut microbiome atlas model msp_0674: Terpenoid backbone biosynthesis
Organism: [Eubacterium] sp. 2789STDY5834909 (metagenomic species pangenome msp_0674)
16 reactions.
The model file names no subsystems; reactions are grouped by the subsystem or pathway that their identifiers have in BiGG, VMH, KEGG or MetaCyc, so a group may be only a fragment of its pathway.

1. (R)-Mevalonate:NAD+ oxidoreductase (CoA-acetylating), EC 1.1.1.88
   2 NAD + CoA + Mevalonic acid <=> 2 NADH + 2 H+ + HMG-CoA  (cytosol)

2. ATP:(R)-5-phosphomevalonate phosphotransferase, EC 2.7.4.2
   ATP + 5-phosphomevalonate <=> ADP + 5-diphosphomevalonate  (cytosol)

3. ATP:(R)-5-diphosphomevalonate carboxy-lyase (dehydrating), EC 4.1.1.33
   ATP + 5-diphosphomevalonate => ADP + Phosphate + CO2 + Isopentenyldiphosphate  (cytosol)

4. Isopentenyl-diphosphate delta3-delta2-isomerase, EC 5.3.3.2
   Isopentenyldiphosphate <=> DMAPP  (cytosol)

5. Dimethylallyl-diphosphate:isopentenyl-diphosphate, EC 2.5.1.1, 2.5.1.10, 2.5.1.29
   Isopentenyldiphosphate + DMAPP => PPi + Geranyldiphosphate  (cytosol)

6. Geranyl-diphosphate:isopentenyl-diphosphate geranyltrans-transferase, EC 2.5.1.1, 2.5.1.10, 2.5.1.29
   Isopentenyldiphosphate + Geranyldiphosphate => PPi + Farnesyldiphosphate  (cytosol)

7. trans,trans-Farnesyl-diphosphate:isopentenyl-diphosphate, EC 2.5.1.29
   Isopentenyldiphosphate + Farnesyldiphosphate => PPi + Geranylgeranyl diphosphate  (cytosol)

8. decaprenyl synthase, EC 2.5.1.91
   7 Isopentenyldiphosphate + Farnesyldiphosphate => 7 PPi + all trans Decaprenyl diphosphate  (cytosol)

9. di-trans,poly-cis-Decaprenyl-diphosphate:isopentenyl-diphosphate, EC 2.5.1.31
   7 Isopentenyldiphosphate + trans,trans,cis-Geranylgeranyl diphosphate => 7 PPi + Bactoprenyl diphosphate  (cytosol)

10. CTP: 2-C-Methyl-D-erythritol 4-phosphate cytidylyltransferase, EC 2.7.7.60
   CTP + 2-C-methyl-D-erythritol4-phosphate <=> PPi + 4--cytidine5-diphospho-2-C-methyl-D-erythritol  (cytosol)

11. ATP: 4-(Cytidine 5'-diphospho)-2-C-methyl-D-erythritol, EC 2.7.1.148
   ATP + 4--cytidine5-diphospho-2-C-methyl-D-erythritol <=> ADP + 2-phospho-4--cytidine5-diphospho-2-C-methyl-D-erythritol  (cytosol)

12. 2-Phospho-4-(cytidine 5'-diphospho)-2-C-methyl-D-erythritol, EC 4.6.1.12
   CMP + 2-C-methyl-D-erythritol2-4-cyclodiphosphate => 2-phospho-4--cytidine5-diphospho-2-C-methyl-D-erythritol  (cytosol)

13. 1-Deoxy-D-xylulose-5-phosphate isomeroreductase, EC 1.1.1.267
   NADP + 2-C-methyl-D-erythritol4-phosphate <=> NADPH + H+ + 1-deoxy-D-xylulose5-phosphate  (cytosol)

14. (E)-4-hydroxy-3-methylbut-2-en-1-yl-diphosphate:oxidized ferredoxinoxidoreductase (hydrating), EC 1.17.7.1
   2-C-methyl-D-erythritol2-4-cyclodiphosphate + 2 Reducedferredoxin <=> H2O + 1-Hydroxy-2-methyl-2-butenyl 4-diphosphate + 2 Oxidizedferredoxin  (cytosol)

15. isopentenyl-diphosphate:NAD(P)+ oxidoreductase, EC 1.17.1.2
   NADPH + H+ + 1-Hydroxy-2-methyl-2-butenyl 4-diphosphate => H2O + NADP + Isopentenyldiphosphate  (cytosol)

16. 1-hydroxy-2-methyl-2-(E)-butenyl 4-diphosphate reductase (dmpp), EC 1.17.1.2
   NADH + H+ + 1-Hydroxy-2-methyl-2-butenyl 4-diphosphate => H2O + NAD + DMAPP  (cytosol)